One subsystem of AGORA2 Salmonella enterica subsp enterica serovar Enteritidis str 648903 1 6, a genome-scale metabolic model of Salmonella enterica subsp enterica serovar Enteritidis str 648903 1 6, version 2.01: 13 reactions and 14 genes.

1. adenylsuccinate lyase, EC 4.3.2.2
   N6-(1,2-Dicarboxyethyl)-AMP <-> AMP + Fumarate  (cytosol)
   Genes: (WP_000423759.1 or SEEE0316_RS25360) or (SEEE0316_RS25360 or WP_000423759.1)

2. adenylosuccinate lyase, EC 4.3.2.2
   (S)-2-[5-Amino-1-(5-phospho-D-ribosyl)imidazole-4-carboxamido]succinate <-> 5-Amino-1-(5-Phospho-D-ribosyl)imidazole-4-carboxamide + Fumarate  (cytosol)
   Genes: (WP_000423759.1 or SEEE0316_RS25360) or (SEEE0316_RS25360 or WP_000423759.1)

3. Phosphoribosylaminoimidazolecarboxamide Formyltransferase, EC 2.1.2.3
   10-Formyltetrahydrofolate + 5-Amino-1-(5-Phospho-D-ribosyl)imidazole-4-carboxamide <-> 5-Formamido-1-(5-phospho-D-ribosyl)imidazole-4-carboxamide + 5,6,7,8-Tetrahydrofolate  (cytosol)
   Genes: 984226.3.165_12.peg

4. IMP Cyclohydrolase, EC 2.1.2.3, 3.5.4.10
   H2O + IMP <-> 5-Formamido-1-(5-phospho-D-ribosyl)imidazole-4-carboxamide  (cytosol)
   Genes: 984226.3.165_12.peg

5. Glutamine Phosphoribosyldiphosphate Amidotransferase, EC 2.4.2.14
   L-glutamine + H2O + 5-Phospho-alpha-D-ribose 1-diphosphate -> L-glutamate + Diphosphate + 5-Phospho-beta-D-ribosylamine  (cytosol)
   Genes: 984226.3.854.peg

6. phosphoribosylglycinamide synthetase, EC 6.3.4.13
   ATP + Glycine + 5-Phospho-beta-D-ribosylamine -> ADP + N1-(5-Phospho-D-ribosyl)glycinamide + H+ + phosphate  (cytosol)
   Genes: 984226.3.166.peg

7. phosphoribosylglycinamide formyltransferase, irreversible, EC 2.1.2.2
   10-Formyltetrahydrofolate + N1-(5-Phospho-D-ribosyl)glycinamide -> N2-Formyl-N1-(5-phospho-D-ribosyl)glycinamide + H+ + 5,6,7,8-Tetrahydrofolate  (cytosol)
   Genes: 984226.3.1711_4.peg or 984226.3.2812_3.peg

8. Phosphoribosylformylglycinamidine Synthase, EC 6.3.5.3
   ATP + N2-Formyl-N1-(5-phospho-D-ribosyl)glycinamide + L-glutamine + H2O -> ADP + 2-(Formamido)-N1-(5-phospho-D-ribosyl)acetamidine + L-glutamate + H+ + phosphate  (cytosol)
   Genes: 984226.3.235_5_6.peg or 984226.3.235_5_6.peg

9. phosphoribosylaminoimidazole synthase, EC 6.3.3.1
   ATP + 2-(Formamido)-N1-(5-phospho-D-ribosyl)acetamidine -> ADP + 5-amino-1-(5-phospho-D-ribosyl)imidazole + 2 H+ + phosphate  (cytosol)
   Genes: 984226.3.2811_8.peg

10. Phosphoribosylaminoimidazole carboxylase, EC 4.1.1.21
   5-amino-1-(5-phospho-D-ribosyl)imidazole + ATP + Bicarbonate -> 5-amino-1-(5-phospho-D-ribosyl)imidazole-4-carboxylate + ADP + H+ + phosphate  (cytosol)
   Genes: 984226.3.4520_15.peg

11. phosphoribosylaminoimidazolesuccinocarboxamide synthase, EC 6.3.2.6
   5-amino-1-(5-phospho-D-ribosyl)imidazole-4-carboxylate + L-aspartate + ATP -> (S)-2-[5-Amino-1-(5-phospho-D-ribosyl)imidazole-4-carboxamido]succinate + ADP + H+ + phosphate  (cytosol)
   Genes: 984226.3.2795_10.peg

12. GAR transformylase-T, EC 2.1.2.-
   ATP + Formate + N1-(5-Phospho-D-ribosyl)glycinamide -> ADP + N2-Formyl-N1-(5-phospho-D-ribosyl)glycinamide + H+ + phosphate  (cytosol)
   Genes: WP_000173418.1 or SEEE0316_RS32565

13. Insosine Kinase, EC 2.7.1.73
   ATP + Inosine -> ADP + H+ + IMP  (cytosol)
   Genes: SEEE0316_RS45450

Subsystem: Purine synthesis